A KEGG organism pathway
Organism: Helicobacter pylori F57 (Prokaryotes > Bacteria > Campylobacterota > Helicobacter)
The steps and any description are KEGG's general ones. This genome's genes are matched to them by orthology.

[Reactions]
Acetyl-CoA => Acetoacetyl-CoA. 2 Acetyl-CoA <=> CoA + Acetoacetyl-CoA (R00238, EC 2.3.1.9). Catalysed by acetyl-CoA C-acetyltransferase: thl (HPF57_0715).
Glycolate + Oxygen <=> Glyoxylate + Hydrogen peroxide (R00475, EC 1.1.3.15). Catalysed by glycolate dehydrogenase FAD-linked subunit: glcD (HPF57_0539).
Hydrogen peroxide => Oxygen. 2 Hydrogen peroxide <=> Oxygen + 2 H2O (R00009, EC 1.11.1.6). Catalysed by catalase: HPF57_0516, katA (HPF57_0893).
Glycine => L-Serine. 5,10-Methylenetetrahydrofolate + Glycine + H2O <=> Tetrahydrofolate + L-Serine (R00945, EC 2.1.2.1). Catalysed by glycine hydroxymethyltransferase: glyA (HPF57_0202).
Acetyl-CoA + Oxaloacetate <=> Citrate. Citrate + CoA <=> Acetyl-CoA + H2O + Oxaloacetate (R00351, EC 2.3.3.1). Catalysed by citrate synthase: gltA (HPF57_1318).
Citrate <=> cis-Aconitate. Citrate <=> cis-Aconitate + H2O (R01325, EC 4.2.1.3). Catalysed by aconitate hydratase 2 / 2-methylisocitrate dehydratase: acnB (HPF57_0801).
cis-Aconitate <=> Isocitrate. Isocitrate <=> cis-Aconitate + H2O (R01900, EC 4.2.1.3). Catalysed by aconitate hydratase 2 / 2-methylisocitrate dehydratase: acnB.
Glycolate => Glyoxylate. Glycolate + Acceptor <=> Glyoxylate + Reduced acceptor (R00476, EC 1.1.99.14). Catalysed by glycolate dehydrogenase FAD-linked subunit: glcD.
L-Glutamate => L-Glutamine. ATP + L-Glutamate + Ammonia <=> ADP + Orthophosphate + L-Glutamine (R00253, EC 6.3.1.2). Catalysed by glutamine synthetase: glnA (HPF57_0542).
Acetate => Acetyl-CoA. ATP + Acetate + CoA <=> AMP + Diphosphate + Acetyl-CoA (R00235, EC 6.2.1.1). Catalysed by acetyl-CoA synthetase: acoE (HPF57_0454).
4-Hydroxy-2-oxoglutarate <=> Pyruvate + Glyoxylate (R00470, EC 4.1.3.42). Catalysed by 2-dehydro-3-deoxyphosphogluconate aldolase / (4S)-4-hydroxy-2-oxoglutarate aldolase: eda (HPF57_1061).
N-Formylderivatives => Formate. Formamide + H2O <=> Formate + Ammonia (R00524, EC 3.5.1.49). Catalysed by formamidase: amiF (HPF57_1197).
N-Formylderivatives => Formate. 10-Formyltetrahydrofolate + H2O <=> Formate + Tetrahydrofolate (R00944, EC 3.5.1.10). Catalysed by formyltetrahydrofolate deformylase: purU (HPF57_1347).

The pathway described above: Glyoxylate and dicarboxylate metabolism - Helicobacter pylori F57
KEGG pathway hex00630
Class: Metabolism > Carbohydrate metabolism
